One subsystem of EMBL GEMs Ruthenibacterium lactatiformans 585 1, a genome-scale metabolic model of Ruthenibacterium lactatiformans 585 1: 6 reactions and 9 genes.
The model file names no subsystems; reactions are grouped by the subsystem or pathway that their identifiers have in BiGG, VMH, KEGG or MetaCyc, so a group may be only a fragment of its pathway.

1. Quinon:iron(III) oxidoreductase
   2 Fe3+ [extracellular space] + Ubiquinol [cytosol] -> 2 Fe2+ [extracellular space] + 2 H+ [extracellular space] + Ubiquinone [cytosol]

2. NADH dehydrogenase
   3 H+ [cytosol] + NADH [cytosol] + Ubiquinone [cytosol] -> NAD+ [cytosol] + 2 H+ [extracellular space] + Ubiquinol [cytosol]
   Genes: TQ39_RS03945 or nuoF

3. Succinate dehydrogenase cytochrome b
   FADH2 + Ubiquinone -> FAD + Ubiquinol  (cytosol)
   Genes: TQ39_RS03820 or TQ39_RS03805

4. Ferredoxin NADH linked hydrogenase
   3 H+ + NADH + Ferredoxin (reduced form 4:2) -> 2 H2 + NAD+ + Ferredoxin (oxidized form 4:2)  (cytosol)
   Genes: (TQ39_RS03945 and TQ39_RS03925 and TQ39_RS12045) or (TQ39_RS03945 and nuoF and TQ39_RS03965)

5. Ferredoxin NADPH linked hydrogenase
   2 H2 + NADP+ + Ferredoxin (oxidized form 4:2) <-> 3 H+ + NADPH + Ferredoxin (reduced form 4:2)  (cytosol)
   Genes: TQ39_RS03945 and nuoF and TQ39_RS03965

6. NAD:FAD oxidoreductase
   FADH2 + 2 NAD+ + Ferredoxin (reduced form 4:2) <-> FAD + 2 NADH + Ferredoxin (oxidized form 4:2)  (cytosol)
   Genes: TQ39_RS18600 and TQ39_RS18605

Genes: TQ39_RS03945, TQ39_RS03925, TQ39_RS12045, nuoF, TQ39_RS03965, TQ39_RS18600, TQ39_RS18605, TQ39_RS03820, TQ39_RS03805

Subsystem: Energy Metabolism